One subsystem of gapseq_com (YunliEricHsieh/IMIC), a genome-scale metabolic model of an organism or community that the file does not name: 16 reactions and 18 genes.
The model file names no subsystems; reactions are grouped by the subsystem or pathway that their identifiers have in BiGG, VMH, KEGG or MetaCyc, so a group may be only a fragment of its pathway.

1. 4-hydroxybenzaldehyde:NAD+ oxidoreductase
   p-Hydroxybenzaldehyde-c0 + NAD-c0 + H2O-c0 => 2 H+-c0 + NADH-c0 + 4-Hydroxybenzoate-c0  (c 8)
   Genes: HLX50_23620

2. 4-hydroxybenzaldehyde:NAD+ oxidoreductase
   2 H+-c0 + NADH-c0 + 4-Hydroxybenzoate-c0 => p-Hydroxybenzaldehyde-c0 + NAD-c0 + H2O-c0  (c 8)
   Genes: (HLX50_04115 or HLX50_09800) and HLX50_04855

3. Benzaldehyde:NAD+ oxidoreductase
   Benzaldehyde-c0 + NAD-c0 + H2O-c0 => 2 H+-c0 + NADH-c0 + Benzoate-c0  (c 8)
   Genes: HLX50_19120

4. Benzaldehyde:NAD+ oxidoreductase
   2 H+-c0 + NADH-c0 + Benzoate-c0 => Benzaldehyde-c0 + NAD-c0 + H2O-c0  (c 8)
   Genes: HLX50_04535

5. Phenylethylalcohol:NAD+ oxidoreductase
   2-phenylethanol-c0 + NAD-c0 => H+-c0 + NADH-c0 + alpha-Tolualdehyde-c0  (c 8)
   Genes: HLX50_00920

6. Phenylethylalcohol:NAD+ oxidoreductase
   H+-c0 + NADH-c0 + alpha-Tolualdehyde-c0 => 2-phenylethanol-c0 + NAD-c0  (c 8)
   Genes: HLX50_20835

7. 4-Hydroxyphenylethanol:NAD+ oxidoreductase
   Tyrosol-c0 + NAD-c0 => H+-c0 + NADH-c0 + 4-Hydroxyphenylacetaldehyde-c0  (c 8)
   Genes: HLX50_01005

8. 4-Hydroxyphenylethanol:NAD+ oxidoreductase
   H+-c0 + NADH-c0 + 4-Hydroxyphenylacetaldehyde-c0 => Tyrosol-c0 + NAD-c0  (c 8)
   Genes: HLX50_08110

9. 3-hydroxybenzaldehyde:NAD+ oxidoreductase
   3-Hydroxybenzaldehyde-c0 + NAD-c0 + H2O-c0 => 2 H+-c0 + NADH-c0 + 3-Hydroxybenzoate-c0  (c 8)
   Genes: HLX50_10105

10. 3-hydroxybenzaldehyde:NAD+ oxidoreductase
   2 H+-c0 + NADH-c0 + 3-Hydroxybenzoate-c0 => 3-Hydroxybenzaldehyde-c0 + NAD-c0 + H2O-c0  (c 8)
   Genes: HLX50_23170

11. p-Methylbenzaldehyde:NADP+ oxidoreductase
   p-Tolualdehyde-c0 + NADP-c0 + H2O-c0 => 2 H+-c0 + Toluate-c0 + NADPH-c0  (c 8)

12. p-Methylbenzaldehyde:NADP+ oxidoreductase
   2 H+-c0 + Toluate-c0 + NADPH-c0 => p-Tolualdehyde-c0 + NADP-c0 + H2O-c0  (c 8)
   Genes: HLX50_19090

13. R05663
   NADP-c0 + o-Tolualdehyde-c0 + H2O-c0 => 2 H+-c0 + o-Toluate-c0 + NADPH-c0  (c 8)
   Genes: HLX50_05030

14. R05663
   2 H+-c0 + o-Toluate-c0 + NADPH-c0 => NADP-c0 + o-Tolualdehyde-c0 + H2O-c0  (c 8)
   Genes: HLX50_07895 or HLX50_19220

15. R05664
   m-Tolualdehyde-c0 + NADP-c0 + H2O-c0 => 2 H+-c0 + m-toluate-c0 + NADPH-c0  (c 8)
   Genes: HLX50_10095

16. R05664
   2 H+-c0 + m-toluate-c0 + NADPH-c0 => m-Tolualdehyde-c0 + NADP-c0 + H2O-c0  (c 8)
   Genes: HLX50_07855

Subsystem: toluene degradation to benzoate